Xylan Metabolism in Paenibacillus ihumii AT5
Subsystem of EMBL GEMs Paenibacillus ihumii AT5, a genome-scale metabolic model of Paenibacillus ihumii AT5. It holds 6 reactions and 4 genes.
The model file names no subsystems; reactions are grouped by the subsystem or pathway that their identifiers have in BiGG, VMH, KEGG or MetaCyc, so a group may be only a fragment of its pathway.

reaction | equation | compartment | EC | gene rule | PMID
Alpha-glucuronidase, de-branching xylan | H2O + Xylan (4 backbone units, 1 glcur side chain) ⇌ D-Glucuronate + Xylotetraose | cytosol | - | WP_055106019.1 | -
Exo-xylosidase | 3 H2O + Xylotetraose ⇌ 4 D-Xylose | cytosol | - | WP_055109452.1 or WP_055109905.1 | -
Exo-xylosidase | 2 H2O + Xylotriose ⇌ 3 D-Xylose | cytosol | - | WP_055109452.1 or WP_055109905.1 | -
Exo-xylosidase | H2O + Xylobiose ⇌ 2 D-Xylose | cytosol | - | WP_055109452.1 or WP_055109905.1 | -
Xylanase (endo-acting) (extracellular) | H2O + Xylan (12 backbone units, 3 glcur side chain) → Xylan (4 backbone units, 1 glcur side chain) + Xylan (8 backbone units, 2 glcur side chain) | extracellular space | - | WP_055109773.1 | -
Xylanase (endo-acting) (extracellular) | H2O + Xylan (8 backbone units, 2 glcur side chain) → 2 Xylan (4 backbone units, 1 glcur side chain) | extracellular space | - | WP_055109773.1 | -

Genes: WP_055106019.1, WP_055109773.1, WP_055109452.1, WP_055109905.1